Cardiolipin Biosynthesis CL(i-13:0/i-13:0/18:2(9Z,11Z)/a-17:0) (SMP0057210, PW058131)

Organism: Homo sapiens
Category: Disease

Description
Cardiolipin (CL) is an important component of the inner mitochondrial membrane where it constitutes about 20% of the total lipid composition. It is essential for the optimal function of numerous enzymes that are involved in mitochondrial energy metabolism. (Wikipedia) Cardiolipin biosynthesis occurs mainly in the mitochondria, but there also exists an alternative synthesis route for CDP-diacylglycerol that takes place in the endoplasmic reticulum. This second route may supplement this pathway. All membrane-localized enzymes are coloured dark green in the image. First, dihydroxyacetone phosphate (or glycerone phosphate) from glycolysis is used by the cytosolic enzyme glycerol-3-phosphate dehydrogenase [NAD(+)] to synthesize sn-glycerol 3-phosphate. Second, the mitochondrial outer membrane enzyme glycerol-3-phosphate acyltransferase esterifies an acyl-group to the sn-1 position of sn-glycerol 3-phosphate to form 1-acyl-sn-glycerol 3-phosphate (lysophosphatidic acid or LPA). Third, the enzyme 1-acyl-sn-glycerol-3-phosphate acyltransferase converts LPA into phosphatidic acid (PA or 1,2-diacyl-sn-glycerol 3-phosphate) by esterifying an acyl-group to the sn-2 position of the glycerol backbone. PA is then transferred to the inner mitochondrial membrane to continue cardiolipin synthesis. Fourth, magnesium-dependent phosphatidate cytidylyltransferase catalyzes the conversion of PA into CDP-diacylglycerol. Fifth, CDP-diacylglycerol--glycerol-3-phosphate 3-phosphatidyltransferase synthesizes phosphatidylglycerophosphate (PGP). Sixth, phosphatidylglycerophosphatase and protein-tyrosine phosphatase dephosphorylates PGP to form phosphatidylglycerol (PG). Last, cardiolipin synthase catalyzes the synthesis of cardiolipin by transferring a phosphatidyl group from a second CDP-diacylglycerol to PG. It requires a divalent metal cation cofactor. Newly synthesized cardiolipins undergo remodeling, a process carried out by the enzyme tafazzin. A mutated tafazzin gene disrupts this post-synthetic remodeling and causes Barth syndrome (BTHS), an X-linked human disease (PMID: 16973164). BTHS patients seem to lack acyl specificity and consequently, many potential cardiolipin species can exist (PMID: 16226238).

Proteins
Phosphatidate cytidylyltransferase 2 (CDS2, O95674); Cardiolipin synthase (CRLS1, Q9UJA2); CDP-diacylglycerol--glycerol-3-phosphate 3-phosphatidyltransferase, mitochondrial (PGS1, Q32NB8); Glycerol-3-phosphate acyltransferase 1, mitochondrial (GPAM, Q9HCL2); Glycerol-3-phosphate dehydrogenase [NAD(+)], cytoplasmic (GPD1, P21695); Phosphatidylglycerophosphatase and protein-tyrosine phosphatase 1 (PTPMT1, Q8WUK0); 1-acyl-sn-glycerol-3-phosphate acyltransferase epsilon (AGPAT5, Q9NUQ2)

Metabolites
CDP-DG(18:2(9Z,11Z)/a-17:0); CDP-DG(i-13:0/i-13:0); CL(i-13:0/i-13:0/18:2(9Z,11Z)/a-17:0); Coenzyme A; Cytidine monophosphate; Cytidine triphosphate; Dihydroxyacetone phosphate; Glycerol 3-phosphate; Hydrogen Ion; Isotridecanoyl-CoA; LPA(i-13:0/0:0); NAD; NADH; PA(i-13:0/i-13:0); PG(i-13:0/i-13:0); PGP(i-13:0/i-13:0); Phosphate; Pyrophosphate; Water

Reactions and transport
1. NADH + Dihydroxyacetone phosphate + Hydrogen Ion => NAD + Glycerol 3-phosphate; catalysed by Glycerol-3-phosphate dehydrogenase [NAD(+)], cytoplasmic (GPD1)
2. Isotridecanoyl-CoA + Glycerol 3-phosphate => Coenzyme A + LPA(i-13:0/0:0); catalysed by Glycerol-3-phosphate acyltransferase 1, mitochondrial (GPAM)
3. LPA(i-13:0/0:0) + Isotridecanoyl-CoA => Coenzyme A + PA(i-13:0/i-13:0); catalysed by 1-acyl-sn-glycerol-3-phosphate acyltransferase epsilon (AGPAT5)
4. Cytidine triphosphate + PA(i-13:0/i-13:0) => CDP-DG(i-13:0/i-13:0) + Pyrophosphate; catalysed by Phosphatidate cytidylyltransferase 2 (CDS2); EC 2.7.7.41
5. CDP-DG(i-13:0/i-13:0) + Glycerol 3-phosphate => Cytidine monophosphate + PGP(i-13:0/i-13:0); catalysed by CDP-diacylglycerol--glycerol-3-phosphate 3-phosphatidyltransferase, mitochondrial (PGS1); EC 2.7.8.5
6. Water + PGP(i-13:0/i-13:0) => Phosphate + PG(i-13:0/i-13:0); catalysed by Phosphatidylglycerophosphatase and protein-tyrosine phosphatase 1 (PTPMT1)
7. PG(i-13:0/i-13:0) + CDP-DG(18:2(9Z,11Z)/a-17:0) => Cytidine monophosphate + CL(i-13:0/i-13:0/18:2(9Z,11Z)/a-17:0); catalysed by Cardiolipin synthase (CRLS1)

Linked pathways
Glycolysis via Dihydroxyacetone phosphate

References
PMID 16678169, PMID 21173190, PMID 22409430, PMID 18238778, PMID 16460752, PMID 24549054, PMID 7772607, PMID 14702039, PMID 17974005